Fructose and mannose metabolism in Escherichia coli EC1848
Subsystem of AGORA2 Escherichia coli EC1848, a genome-scale metabolic model of Escherichia coli EC1848, version 2.01. It holds 33 reactions and 58 genes.

1. Alditol:NADP+ 1-oxidoreductase
   Glycitol + Nicotinamide adenine dinucleotide phosphate ⇌ Aldose + proton + Nicotinamide adenine dinucleotide phosphate - reduced  (cytosol)
   Genes: WP_001186359.1

2. Alditol:NAD+ 1-oxidoreductase
   Glycitol + Nicotinamide adenine dinucleotide ⇌ Aldose + proton + Nicotinamide adenine dinucleotide - reduced  (cytosol)
   Genes: WP_001186359.1

3. alpha-D-Glucose:NADP+ 1-oxidoreductase
   Nicotinamide adenine dinucleotide phosphate + D-glucitol ⇌ D-glucose + proton + Nicotinamide adenine dinucleotide phosphate - reduced  (cytosol)
   Genes: WP_001186359.1

4. xylose isomerase, EC 5.3.1.5
   D-glucose ⇌ D-Fructose  (cytosol)
   Genes: (BC05_RS03600 or WP_001149589.1) or (BC05_RS01185 or WP_000789986.1)
   MetaNetX MNXR93649

5. D-Fructose 2-phosphate phosphatase
   beta-D-Fructose 2-phosphate + Water ⇌ D-Fructose + proton + hydrogenphosphate  (cytosol)
   Genes: WP_001302045.1

6. Hexokinase (D-Fructose:ATP), EC 2.7.1.1, 2.7.1.4
   ATP + D-Fructose → ADP + D-Fructose 6-phosphate + proton  (cytosol)
   KEGG R00867; MetaNetX MNXR100614

7. ADP:D-fructose-6-phosphate 1-phosphotransferase
   ADP + D-Fructose 6-phosphate ⇌ AMP + D-Fructose 1,6-bisphosphate + proton  (cytosol)
   Genes: WP_001300603.1 or WP_000621641.1 or BC05_RS02515

8. mannitol-1-phosphate 5-dehydrogenase, EC 1.1.1.17
   D-Mannitol 1-phosphate + Nicotinamide adenine dinucleotide ⇌ D-Fructose 6-phosphate + proton + Nicotinamide adenine dinucleotide - reduced  (cytosol)
   Genes: (WP_071525045.1 or WP_000645404.1 or BC05_RS03475) or (WP_000645404.1 or WP_071525045.1 or BC05_RS03475)
   MetaNetX MNXR83262

9. Mannose-6-Phosphate Isomerase, EC 5.3.1.8
   D-Mannose 6-phosphate ⇌ D-Fructose 6-phosphate  (cytosol)
   Genes: BC05_RS11495 or WP_001170658.1 or BC05_RS14160 or BC05_RS11585
   KEGG R01819; MetaNetX MNXR101382

10. sorbitol-6-phosphate dehydrogenase, EC 1.1.1.140
   Nicotinamide adenine dinucleotide + D-Sorbitol 6-phosphate ⇌ D-Fructose 6-phosphate + proton + Nicotinamide adenine dinucleotide - reduced  (cytosol)
   Genes: (WP_001195421.1 or BC05_RS01210 or BC05_RS07870) or (WP_001195421.1 or BC05_RS01210 or BC05_RS07870)
   MetaNetX MNXR84172

11. Ketohexokinase, EC 2.7.1.3
   ATP + D-Fructose → ADP + D-Fructose 1-phosphate + proton  (cytosol)
   Genes: BC05_RS01445
   Rhea 18148; KEGG R00866; MetaNetX MNXR100936

12. D-Fructose 1-Phosphate D-Glyceraldehyde-3-Phosphate-Lyase, EC 4.1.2.13
   D-Fructose 1-phosphate ⇌ Dihydroxyacetone phosphate + D-Glyceraldehyde  (cytosol)
   Genes: (BC05_RS31020 or BC05_RS06725) or WP_000440791.1
   Rhea 30854; KEGG R02568; MetaNetX MNXR99460

13. L-fuculose 1-phosphate aldolase, EC 4.1.2.17
   L-Fuculose 1-phosphate ⇌ Dihydroxyacetone phosphate + (S)-lactaldehyde  (cytosol)
   Genes: BC05_RS07395 or BC05_RS05775
   MetaNetX MNXR82812

14. Rhamnulose-1-phosphate aldolase, EC 4.1.2.19
   L-Rhamnulose 1-phosphate ⇌ Dihydroxyacetone phosphate + (S)-lactaldehyde  (cytosol)
   Genes: WP_001179721.1 or BC05_RS01820
   MetaNetX MNXR84117

15. Triokinase, EC 2.7.1.28
   ATP + D-Glyceraldehyde → ADP + Glyceraldehyde 3-phosphate + proton  (cytosol)
   Genes: BC05_RS21305 or WP_001301934.1 or WP_000706350.1
   KEGG R01059; MetaNetX MNXR104940

16. alpha-D-mannosyl-3-phosphoglycerate phosphohydrolase
   2-(alpha-D-Mannosyl)-3-phosphoglycerate + Water ⇌ proton + 2(alpha-D-Mannosyl)-D-glycerate + hydrogenphosphate  (cytosol)
   Genes: WP_001303848.1

17. ATP:erythritol 4-phosphotransferase
   ATP + Erythritol ⇌ ADP + D-Erythritol 4-phosphate  (cytosol)
   Genes: WP_000136788.1 or BC05_RS01700

18. Fructose-2, 6-Bisphosphate 2-Phosphatase, EC 3.1.3.46
   beta-D-fructofuranose 2,6-bisphosphate(4-) + Water → D-Fructose 6-phosphate + hydrogenphosphate  (cytosol)
   Genes: BC05_RS21485
   KEGG R02731; MetaNetX MNXR99466

19. L-fucose isomerase, EC 5.3.1.25
   L-fucose ⇌ L-fuculose  (cytosol)
   Genes: BC05_RS07385 or WP_001033899.1
   MetaNetX MNXR2192

20. L-fuculokinase, EC 2.7.1.51
   ATP + L-fuculose → ADP + L-Fuculose 1-phosphate + proton  (cytosol)
   Genes: BC05_RS07380 or WP_000808390.1
   MetaNetX MNXR2193

21. Fucokinase, EC 2.7.1.52
   ATP + L-fucose → ADP + L-Fucose 1-phosphate + proton  (cytosol)
   Genes: WP_000091263.1 or BC05_RS10525
   MetaNetX MNXR99595

22. Hexokinase (D-Mannose:ATP), EC 2.7.1.1, 2.7.1.7
   ATP + D-Mannose → ADP + proton + D-Mannose 6-phosphate  (cytosol)
   Rhea 11031; KEGG R01326; MetaNetX MNXR95795

23. Phosphomannomutase, EC 5.4.2.8
   D-Mannose 1-phosphate ⇌ D-Mannose 6-phosphate  (cytosol)
   Genes: BC05_RS11590 or BC05_RS11500
   Rhea 11143; KEGG R01818; MetaNetX MNXR101729

24. Mannose-1-Phosphate Guanylyltransferase (GDP), EC 2.7.7.22
   GDP + proton + D-Mannose 1-phosphate → GDP-alpha-D-mannose(2-) + hydrogenphosphate  (cytosol)
   Genes: (BC05_RS11495 or BC05_RS11585) or (BC05_RS11495 or BC05_RS11585)
   Rhea 12908; KEGG R00883; MetaNetX MNXR101376

25. GDP-D-Mannose Dehydratase, EC 4.2.1.47
   GDP-alpha-D-mannose(2-) → GDP-4-dehydro-6-deoxy-alpha-D-mannose(2-) + Water  (cytosol)
   Genes: BC05_RS11475 or WP_000169624.1 or BC05_RS11570 or WP_000048190.1
   Rhea 23823; KEGG R00888; MetaNetX MNXR100377

26. GDP-L-Fucose Synthase, EC 1.1.1.271
   GDP-4-dehydro-6-deoxy-alpha-D-mannose(2-) + proton + Nicotinamide adenine dinucleotide phosphate - reduced → GDP-L-fucose(2-) + Nicotinamide adenine dinucleotide phosphate  (cytosol)
   Genes: BC05_RS11575 or BC05_RS11480
   Rhea 18888; KEGG R05692; MetaNetX MNXR100108

27. Alpha-galactosidase (EC 3.2.1.22)
   Water + mannotriose (beta-1,4) ⇌ D-Galactose + Melibiose  (cytosol)
   Genes: BC05_RS00640
   MetaNetX MNXR79744

28. mannitol 1 phosphatase
   Water + D-Mannitol 1-phosphate → D-Mannitol + hydrogenphosphate  (cytosol)
   Genes: BC05_RS18540
   MetaNetX MNXR33003

29. L-rhamnose isomerase, EC 5.3.1.14
   L-Rhamnose ⇌ L-Rhamnulose  (cytosol)
   Genes: (BC05_RS01815 or WP_001301857.1) or (WP_001301857.1 or BC05_RS01815)
   MetaNetX MNXR4630

30. rhamnulokinase, EC 2.7.1.5
   ATP + L-Rhamnulose → ADP + proton + L-Rhamnulose 1-phosphate  (cytosol)
   Genes: BC05_RS01810 or WP_000144081.1
   MetaNetX MNXR4631

31. salicylaldehyde:NAD+ oxidoreductase
   Water + Nicotinamide adenine dinucleotide + Salicylaldehyde ⇌ 2 proton + Nicotinamide adenine dinucleotide - reduced + Salicylic acid, o-Hydroxybenzoic acid  (cytosol)
   Genes: BC05_RS04440 or WP_000799956.1

32. L-sorbose 1-phosphate reductase, EC 1.1.1.-
   Nicotinamide adenine dinucleotide phosphate - reduced + L-Sorbose 1-phosphate ⇌ Nicotinamide adenine dinucleotide phosphate + D-Sorbitol 6-phosphate  (cytosol)
   Genes: WP_000858545.1 or BC05_RS01235
   MetaNetX MNXR59462

33. Xylitol:NADP+ oxidoreductase, EC 1.1.1.179
   Nicotinamide adenine dinucleotide phosphate + xylitol ⇌ proton + Nicotinamide adenine dinucleotide phosphate - reduced + aldehydo-D-xylose  (cytosol)
   Genes: WP_001186359.1